Pathway: Nitrotoluene degradation - Escherichia coli O157:H7 EC4115 (EHEC)
KEGG pathway ecf00633
Organism: Escherichia coli O157:H7 EC4115 (EHEC) (Prokaryotes > Bacteria > Enterobacteria > Escherichia)
Genes are placed on KEGG's reference pathway by orthology. The organism may not use every step.
Class: Metabolism > Xenobiotics biodegradation and metabolism

Reactions
  Trinitrotoluene => 4-Hydroxylamino-2,6-dinitrotoluene. Trinitrotoluene + 2 NADPH + 2 H+ <=> 4-Hydroxylamino-2,6-dinitrotoluene + 2 NADP+ + H2O (R08014, EC 1.-.-.-). Catalysed by nitroreductase: nfsA (ECH74115_1005); nitroreductase / dihydropteridine reductase: nfnB (ECH74115_0659); N-ethylmaleimide reductase: nemA (ECH74115_2362).
  2,4-Diamino-6-nitrotoluene <=> 2,4-Diamino-6-hydroxylaminotoluene (R08034, EC 1.12.99.6). Catalysed by hydrogenase large subunit: hybC (ECH74115_4306), hyaB (ECH74115_1209); hydrogenase small subunit: hybO (ECH74115_4309), hyaA (ECH74115_1208).
  Trinitrotoluene => 4-Hydroxylamino-2,6-dinitrotoluene. Trinitrotoluene + 2 NADH + 2 H+ <=> 4-Hydroxylamino-2,6-dinitrotoluene + 2 NAD+ + H2O (R08017, EC 1.-.-.-). Catalysed by nitroreductase: nfsA; nitroreductase / dihydropteridine reductase: nfnB; N-ethylmaleimide reductase: nemA.
  Trinitrotoluene => 2-Hydroxylamino-4,6-dinitrotoluene. Trinitrotoluene + 2 NADH + 2 H+ <=> 2-Hydroxylamino-4,6-dinitrotoluene + 2 NAD+ + H2O (R08042, EC 1.-.-.-). Catalysed by nitroreductase: nfsA; nitroreductase / dihydropteridine reductase: nfnB; N-ethylmaleimide reductase: nemA.
